Pathway: ABC transporters - Limnohabitans sp. MORI2
KEGG pathway limm02010
Organism: Limnohabitans sp. MORI2 (Prokaryotes > Bacteria > Betaproteobacteria > Limnohabitans)
Genes are placed on KEGG's reference pathway by orthology. The organism may not use every step.
Only part of this genome's gene assignments is listed here.
Class: Environmental Information Processing > Membrane transport

[Interactions and regulation (reference wiring, genes placed by orthology)]
  Sulfate/Thiosulfate is linked to the complex of cysU + sbp_2 (relation type not given).
  Orthophosphate is linked to the complex of pstA + pstC + pstS (relation type not given).
  L-Glutamate/L-Aspartate is linked to the complex of gltJ + gltI (relation type not given).
  Lipo-oligosaccharide is linked to nodI (relation type not given).
  Fe3+ is linked to the complex of LMORI2_24360 [afuB] + idiA (relation type not given).
  Molybdate is linked to LMORI2_03570 [modA] (relation type not given).
  Lipopolysaccharide is linked to LMORI2_10770 [lptG] (relation type not given).
  Heme is linked to the complex of ccmA + ccmB (relation type not given).
  L-Valine/L-Leucine/L-Isoleucine is linked to the complex of LMORI2_07730 [livM]/LMORI2_18780 [livM] + LMORI2_04040 [livH] + LMORI2_02350 [livK]/LMORI2_04060 [livK] (relation type not given).
  Urea is linked to LMORI2_01050 [urtB] (relation type not given).
  Phospholipid is linked to LMORI2_21780 [mlaF] (relation type not given).
  D-Glucose/D-Mannose is linked to LMORI2_13380 [gtsB] (relation type not given).
  Biotin is linked to bioY (relation type not given).
  D-Fructose is linked to LMORI2_13190 [frcC] (relation type not given).
  Biotin is linked to bioY (relation type not given).

[Genes]
  LMORI2_04040: branched-chain amino acid ABC transporter permease [K01997]
  LMORI2_07730: branched-chain amino acid ABC transporter permease [K01998]
  LMORI2_18780: ABC transporter permease [K01998]
  LMORI2_02350: branched-chain amino acid ABC transporter substrate-binding protein [K01999]
  LMORI2_04060: ABC transporter substrate-binding protein [K01999]
  LMORI2_24360: iron(III) ABC transporter permease [K02011]
  idiA (LMORI2_24370): iron(III) transport system substrate-binding protein [K02012]
  LMORI2_03570: hypothetical protein [K02020]
  pstC (LMORI2_10210): phosphate transport system permease protein [K02037]
  pstA (LMORI2_10220): phosphate transport system permease protein [K02038]
  pstS (LMORI2_10200): phosphate transport system substrate-binding protein [K02040]
  cysU (LMORI2_06090): sulfate/thiosulfate transport system permease protein [K02046]
  sbp_2 (LMORI2_06080): sulfate/thiosulfate transport system substrate-binding protein [K02048]
  LMORI2_21780: ABC transporter ATP-binding protein [K02065]
  ccmA (LMORI2_20400): heme exporter protein A [K02193; EC 7.6.2.5]
  ccmB (LMORI2_20390): heme exporter protein B [K02194]
  bioY (LMORI2_03910): biotin transport system substrate-specific component [K03523]
  nodI (LMORI2_02440): lipooligosaccharide transport system ATP-binding protein [K09695]
  gltI (LMORI2_03950): glutamate/aspartate transport system substrate-binding protein [K10001]
  gltJ (LMORI2_03960): glutamate/aspartate transport system permease protein [K10003]
  LMORI2_13190: ABC transporter permease [K10553]
  LMORI2_10770: LPS export ABC transporter permease LptG [K11720]
  LMORI2_01050: branched-chain amino acid ABC transporter permease [K11960]
  aprD (LMORI2_11980): ATP-binding cassette, subfamily C, type I secretion system permease/ATPase [K12536]
  LMORI2_13380: sugar ABC transporter permease [K17316]
  sbp_1 (LMORI2_06060): sulfate/thiosulfate transport system substrate-binding protein [K23163]
  LMORI2_22020: metal ABC transporter permease [K24821]
